Skeletal Muscle ['T1(81365)'] (ACabbia/tissueModels-distance): Phenylalanine metabolism
Organism: an organism or community that the file does not name
5 reactions and 11 genes.
The model file names no subsystems; reactions are grouped by the subsystem or pathway that their identifiers have in BiGG, VMH, KEGG or MetaCyc, so a group may be only a fragment of its pathway.

- L-glutamine + phenylacetyl-CoA(4-) → coenzyme A(4-) + N(2)-phenylacetyl-L-glutaminate in the cytoplasm. Phenylacetyl-CoA:L-glutamine alpha-N-phenylacetyltransferase (EC 2.3.1.14), no gene assigned.
- 2-oxoglutarate(2-) + L-phenylalanine ⇌ L-glutamate(1-) + keto-phenylpyruvate in the mitochondrion. phenylalanine transaminase (m) (EC 2.6.1.1, 2.6.1.5, 2.6.1.57), encoded by HGNC:11573 or HGNC:4433.
- H+ + L-phenylalanine → CO2 + 2-phenylethanaminium in the cytoplasm. L-Phenylalanine carboxy-lyase (EC 4.1.1.28, 4.1.1.53), encoded by HGNC:2719.
- H2O + dioxygen + 2-phenylethanaminium → hydrogen peroxide + ammonium + phenylacetaldehyde in the cytoplasm. Phenethylamine oxidase (EC 1.4.3.21, 1.4.3.22, 1.4.3.4), encoded by HGNC:6834 or HGNC:80 or HGNC:6833 or HGNC:549 or HGNC:549.
- H2O + NAD(1-) + phenylacetaldehyde → 2 H+ + NADH(2-) + phenylacetate in the cytoplasm. Phenylacetaldehyde:NAD+ oxidoreductase Phenylalanine metabolism / Styrene degradation EC:1.2.1.5 EC:1.2.1.39, encoded by HGNC:405 or HGNC:409 or HGNC:410 or HGNC:411.